Glycine, serine and threonine metabolism in Alteromonas macleodii
Subsystem of MIT1002_2OrMore_SEED_model (C-CoMP-STC/GEM-mit1002), a genome-scale metabolic model of Alteromonas macleodii. It holds 20 reactions and 24 genes.
The model file names no subsystems; reactions are grouped by the subsystem or pathway that their identifiers have in BiGG, VMH, KEGG or MetaCyc, so a group may be only a fragment of its pathway.

1. ATP:L-aspartate 4-phosphotransferase, EC 2.7.2.4
   ATP + L-Aspartate <-> ADP + 4-Phospho-L-aspartate  (cytosol_0)
   Genes: MIT1002_00776

2. L-Aspartate-4-semialdehyde:NADP+ oxidoreductase (phosphorylating), EC 1.2.1.11
   NADPH + H+ + 4-Phospho-L-aspartate -> NADP + Phosphate + L-Aspartate4-semialdehyde  (cytosol_0)
   Genes: MIT1002_01352 or MIT1002_02531

3. ATP:L-homoserine O-phosphotransferase, EC 2.7.1.39
   ATP + L-Homoserine -> ADP + H+ + O-Phospho-L-homoserine  (cytosol_0)
   Genes: MIT1002_03085

4. O phospho L homoserine phosphate lyase adding waterL threonine forming, EC 4.2.3.1, 4.2.99.2
   H2O + O-Phospho-L-homoserine -> Phosphate + L-Threonine  (cytosol_0)
   Genes: MIT1002_03084

5. L threonine ammonia lyase 2 oxobutanoate forming, EC 4.3.1.19
   L-Threonine -> NH3 + 2-Oxobutyrate  (cytosol_0)
   Genes: MIT1002_04040

6. L-Threonine:NAD+ oxidoreductase, EC 1.1.1.103
   NAD + L-Threonine <-> NADH + H+ + L-2-Amino-acetoacetate  (cytosol_0)
   Genes: MIT1002_02958 or MIT1002_00064

7. O phospho L serine phosphohydrolase, EC 3.1.3.3
   H2O + phosphoserine -> Phosphate + L-Serine  (cytosol_0)
   Genes: MIT1002_02708

8. L-serine ammonia-lyase, EC 4.2.1.13, 4.3.1.17, 4.3.1.19
   L-Serine -> NH3 + Pyruvate  (cytosol_0)
   Genes: MIT1002_04040 or MIT1002_02006

9. 5,10-Methylenetetrahydrofolate:glycine hydroxymethyltransferase, EC 2.1.2.1
   H2O + Glycine + 5-10-Methylenetetrahydrofolate <-> L-Serine + Tetrahydrofolate  (cytosol_0)
   Genes: MIT1002_00553 or MIT1002_02702

10. L serine hydro lyase adding 1 C indol 3 ylglycerol 3 phosphate L tryptophan and glyceraldehyde 3 phosphate forming, EC 4.2.1.20
   L-Serine + Indoleglycerol phosphate -> H2O + L-Tryptophan + Glyceraldehyde3-phosphate  (cytosol_0)
   Genes: MIT1002_01426 or MIT1002_01425

11. S aminomethyldihydrolipoylprotein 6S tetrahydrofolate aminomethyltransferase ammonia forming, EC 2.1.2.10
   Tetrahydrofolate + S-Aminomethyldihydrolipoylprotein -> NH3 + 5-10-Methylenetetrahydrofolate + Dihydrolipolprotein  (cytosol_0)
   Genes: MIT1002_02973

12. dihydrolipoylprotein:NAD+ oxidoreductase, EC 1.8.1.4
   NAD + Dihydrolipolprotein <-> NADH + H+ + Lipoylprotein  (cytosol_0)
   Genes: MIT1002_03001

13. glycine lipoylprotein oxidoreductase decarboxylating and acceptor aminomethylating, EC 1.4.4.2
   Glycine + H+ + Lipoylprotein -> CO2 + S-Aminomethyldihydrolipoylprotein  (cytosol_0)
   Genes: MIT1002_02971

14. rxn12191, EC 1.1.1.-, 1.1.1.1
   NADP + Choline <-> NADPH + H+ + Betaine aldehyde  (cytosol_0)
   Genes: MIT1002_03255 or MIT1002_00636 or MIT1002_02315

15. p-cumic alcohol:NAD+ oxidoreductase, EC 1.2.1.8
   H2O + NAD + Betaine aldehyde -> NADH + 2 H+ + BET  (cytosol_0)
   Genes: MIT1002_02908

16. p-Cumic alcohol:NADP+ oxidoreductase, EC 1.2.1.8
   H2O + NADP + Betaine aldehyde -> NADPH + 2 H+ + BET  (cytosol_0)
   Genes: MIT1002_02908

17. choline dehydrogenase, EC 1.1.1.1
   NAD + Choline <-> NADH + H+ + Betaine aldehyde  (cytosol_0)
   Genes: MIT1002_00636 or MIT1002_02315 or MIT1002_03255

18. 3-Phospho-D-glycerate:NAD+ 2-oxidoreductase, EC 1.1.1.95
   NAD + 3-Phosphoglycerate <-> NADH + H+ + 3-Phosphonooxypyruvate  (cytosol_0)
   Genes: MIT1002_02993

19. 3-Phosphoserine:2-oxoglutarate aminotransferase, EC 2.6.1.52
   2-Oxoglutarate + phosphoserine <-> L-Glutamate + 3-Phosphonooxypyruvate  (cytosol_0)
   Genes: MIT1002_02192

20. Acetyl CoA glycine C acetyltransferase, EC 2.3.1.29
   Acetyl-CoA + Glycine -> CoA + L-2-Amino-acetoacetate  (cytosol_0)
   Genes: MIT1002_00063